Biotin metabolism in an organism or community that the file does not name
Subsystem of Aliivibrio_sp_A17_bc61_testmultiplegenomes (TheMEMOLab/SalmonMicrobialGenomeAtlas_SMGA), a genome-scale metabolic model of an organism or community that the file does not name. It holds 7 reactions and 7 genes.
The model file names no subsystems; reactions are grouped by the subsystem or pathway that their identifiers have in BiGG, VMH, KEGG or MetaCyc, so a group may be only a fragment of its pathway.

1. 6 Carboxyhexanoyl CoA L alanine C carboxyhexanoyltransferase decarboxylating, EC 2.3.1.47
   H+ + L-Alanine + Pimeloyl-CoA → CO2 + CoA + 8-Amino-7-oxononanoate  (cytosol)
   Genes: Aliivibrio_sp._A17_bc61__testmultiplegenomes.RAST.CDS.3754

2. S Adenosyl L methionine 8 amino 7 oxononanoate aminotransferase, EC 2.6.1.62
   S-Adenosyl-L-methionine + 8-Amino-7-oxononanoate ⇌ S-Adenosyl-4-methylthio-2-oxobutanoate + 7,8-Diaminononanoate  (cytosol)
   Genes: Aliivibrio_sp._A17_bc61__testmultiplegenomes.RAST.CDS.3756

3. 7 8 Diaminononanoate carbon dioxide cyclo ligase, EC 6.3.3.3
   ATP + CO2 + 7,8-Diaminononanoate → 3 H+ + ADP + Phosphate + Dethiobiotin  (cytosol)
   Genes: Aliivibrio_sp._A17_bc61__testmultiplegenomes.RAST.CDS.3752 or Aliivibrio_sp._A17_bc61__testmultiplegenomes.RAST.CDS.3751

4. Biotin sulfoxide reductase
   H+ + NADPH + D-biotin d-sulfoxide → H2O + NADP+ + Biotin  (cytosol)
   Genes: Aliivibrio_sp._A17_bc61__testmultiplegenomes.RAST.CDS.3002 or Aliivibrio_sp._A17_bc61__testmultiplegenomes.RAST.CDS.3002

5. biotin CoA ligase AMP forming, EC 6.2.1.11, 6.3.4.10, 6.3.4.11
   ATP + Biotin → Diphosphate + Biotinyl 5 AMP  (cytosol)
   Genes: Aliivibrio_sp._A17_bc61__testmultiplegenomes.RAST.CDS.2177

6. Biotinyl 5 AMP apo carboxylase ligase AMP forming, EC 6.3.4.10, 6.3.4.11, 6.3.4.15
   Biotinyl 5 AMP + Apocarboxylase (Lys residue) ⇌ H+ + AMP + Holocarboxylase (biotin covalent bound to Lys residue of apoC)  (cytosol)
   Genes: Aliivibrio_sp._A17_bc61__testmultiplegenomes.RAST.CDS.2177

7. pimelyl acyl carrier protein methyl ester hydrolase, EC 3.1.1.85
   H2O + O-[S-(6-methoxycarbonylhexanoyl)pantetheine-4'-phosphoryl]-L-serine(1-) residue ⇌ Methanol + 7-Hydroxy-7-oxoheptanoyl-[acyl-carrier protein]  (cytosol)
   Genes: Aliivibrio_sp._A17_bc61__testmultiplegenomes.RAST.CDS.2441